Propanoate metabolism in Catenibacterium mitsuokai (metagenomic species pangenome msp_0458)
Subsystem of Gut microbiome atlas model msp_0458, a genome-scale metabolic model of Catenibacterium mitsuokai (metagenomic species pangenome msp_0458). It holds 7 reactions.
The model file names no subsystems; reactions are grouped by the subsystem or pathway that their identifiers have in BiGG, VMH, KEGG or MetaCyc, so a group may be only a fragment of its pathway.

1. 2-Hydroxybutyrate:NAD+ oxidoreductase (rxn00741), EC 1.1.1.27
   NADH + H+ + 2-Oxobutyrate => NAD + 2-Hydroxybutyrate  (cytosol)

2. Glycerone-phosphate phospho-lyase (rxn00748), EC 4.2.3.3
   Glycerone-phosphate => Phosphate + H+ + 2-Oxopropanal  (cytosol)

3. Propane-1,2-diol:NAD+ oxidoreductase (rxn01615), EC 1.1.1.77
   NADH + H+ + L-Lactaldehyde => NAD + 1,2-Propanediol  (cytosol)

4. Acetyl-CoA:formate C-acetyltransferase (rxn04794), EC 2.3.1.54
   CoA + 2-Oxobutyrate => Formate + Propionyl-CoA  (cytosol)

5. acetyl-CoA:phosphate acetyltransferase (rxn00670), EC 2.3.1.8
   Phosphate + H+ + Propionyl-CoA <=> CoA + Propionyl phosphate  (cytosol)

6. ATP:acetate phosphotransferase (rxn00985), EC 2.7.2.1, 2.7.2.15
   ADP + Propionyl phosphate => ATP + H+ + Propionate  (cytosol)

7. Propanoyl-CoA:(acceptor) 2,3-oxidoreductase (rxn06691), EC 1.3.99.3
   Propionyl-CoA + Electron-transferring flavoprotein <=> Acrylyl-CoA + Reduced electron-transferring flavoprotein  (cytosol)